Biosynthesis of secondary metabolites - Mesorhizobium jarvisii (part 3 of 3)
KEGG pathway mjr01110
Organism: Mesorhizobium jarvisii (Prokaryotes > Bacteria > Alphaproteobacteria > Mesorhizobium)
Projected from a reference pathway through KEGG orthologs, so not all of it need apply to this organism.

Further reactions:
  Phosphatidyl-N-dimethylethanolamine <=> Phosphatidylcholine. S-Adenosyl-L-methionine + Phosphatidyl-N-dimethylethanolamine <=> S-Adenosyl-L-homocysteine + Phosphatidylcholine (R01320, EC 2.1.1.71). Catalysed by phosphatidylethanolamine/phosphatidyl-N-methylethanolamine N-methyltransferase: EB229_00770, EB229_03600.
  ADP <=> ATP. ATP + NDP <=> ADP + Nucleoside triphosphate (R00331, EC 2.7.4.6). Catalysed by nucleoside-diphosphate kinase: EB229_27050.
  L-Glutamate 5-semialdehyde <=> L-Glutamyl 5-phosphate. L-Glutamate 5-semialdehyde + Orthophosphate + NADP+ <=> L-Glutamyl 5-phosphate + NADPH + H+ (R03313, EC 1.2.1.41). Catalysed by glutamate-5-semialdehyde dehydrogenase: EB229_06180.
  N-Acetyl-L-glutamate 5-semialdehyde <=> N-Acetyl-L-glutamate 5-phosphate. N-Acetyl-L-glutamate 5-semialdehyde + Orthophosphate + NADP+ <=> N-Acetyl-L-glutamate 5-phosphate + NADPH + H+ (R03443, EC 1.2.1.38). Catalysed by N-acetyl-gamma-glutamyl-phosphate reductase: argC (EB229_25425).
  L-Ornithine <=> Putrescine. L-Ornithine <=> Putrescine + CO2 (R00670, EC 4.1.1.17). Catalysed by ornithine decarboxylase: EB229_10090, EB229_18580.
  L-Ornithine <=> L-Proline. L-Ornithine <=> L-Proline + Ammonia (R00671, EC 4.3.1.12). Catalysed by ornithine cyclodeaminase: EB229_14090.
  sn-Glycerol 3-phosphate <=> Glycerone phosphate. sn-Glycerol 3-phosphate + NAD+ <=> Glycerone phosphate + NADH + H+ (R00842, EC 1.1.1.94). Catalysed by glycerol-3-phosphate dehydrogenase (NAD(P)+): EB229_05490.
  sn-Glycerol 3-phosphate <=> Glycerone phosphate. sn-Glycerol 3-phosphate + NADP+ <=> Glycerone phosphate + NADPH + H+ (R00844, EC 1.1.1.94). Catalysed by glycerol-3-phosphate dehydrogenase (NAD(P)+): EB229_05490.
  sn-Glycerol 3-phosphate <=> Glycerone phosphate. sn-Glycerol 3-phosphate + FAD <=> Glycerone phosphate + FADH2 (R00848, EC 1.1.5.3). Catalysed by glycerol-3-phosphate dehydrogenase: EB229_19095, EB229_21925.
  sn-Glycerol 3-phosphate <=> 1-Acyl-sn-glycerol 3-phosphate. Acyl phosphate + sn-Glycerol 3-phosphate <=> 1-Acyl-sn-glycerol 3-phosphate + Orthophosphate (R12241, EC 2.3.1.275). Catalysed by acyl phosphate:glycerol-3-phosphate acyltransferase: plsY (EB229_22275).
  D-Ribulose 5-phosphate <=> D-Xylulose 5-phosphate (R01529, EC 5.1.3.1). Catalysed by ribulose-phosphate 3-epimerase: EB229_03575, EB229_30035.
  2-Polyprenyl-6-methoxyphenol <=> 2-Polyprenyl-6-methoxy-1,4-benzoquinone. 2-Polyprenyl-6-methoxyphenol + Oxygen <=> 2-Polyprenyl-6-methoxy-1,4-benzoquinone + H2O (R08773, EC 1.14.13.-). Catalysed by 2-octaprenyl-6-methoxyphenol hydroxylase: EB229_05390, EB229_22980.
  2-Polyprenyl-6-methoxy-1,4-benzoquinone <=> 2-Polyprenyl-3-methyl-6-methoxy-1,4-benzoquinone. 2-Polyprenyl-6-methoxy-1,4-benzoquinone + S-Adenosyl-L-methionine <=> 2-Polyprenyl-3-methyl-6-methoxy-1,4-benzoquinone + S-Adenosyl-L-homocysteine (R08774). Catalysed by demethylmenaquinone methyltransferase / 2-methoxy-6-polyprenyl-1,4-benzoquinol methylase: ubiE.
  D-Fructose 6-phosphate <=> D-Fructose 1,6-bisphosphate. ATP + D-Fructose 6-phosphate <=> ADP + D-Fructose 1,6-bisphosphate (R00756, EC 2.7.1.11). Catalysed by ATP-dependent phosphofructokinase / diphosphate-dependent phosphofructokinase: EB229_02305.
  D-Fructose 1,6-bisphosphate <=> Glycerone phosphate + D-Glyceraldehyde 3-phosphate (R01068, EC 4.1.2.13). Catalysed by fructose-bisphosphate aldolase, class I: EB229_07190; fructose-bisphosphate aldolase, class II: EB229_29830; fructose-bisphosphate aldolase, class I: EB229_30085.
  D-Glyceraldehyde 3-phosphate <=> Glycerone phosphate (R01015, EC 5.3.1.1). Catalysed by triosephosphate isomerase (TIM): EB229_22585.
  D-Glyceraldehyde 3-phosphate <=> 3-Phospho-D-glyceroyl phosphate. D-Glyceraldehyde 3-phosphate + Orthophosphate + NAD+ <=> 3-Phospho-D-glyceroyl phosphate + NADH + H+ (R01061, EC 1.2.1.12). Catalysed by glyceraldehyde 3-phosphate dehydrogenase (phosphorylating): gap (EB229_07210).
  D-Glyceraldehyde 3-phosphate + D-Fructose 6-phosphate <=> D-Erythrose 4-phosphate + D-Xylulose 5-phosphate. D-Fructose 6-phosphate + D-Glyceraldehyde 3-phosphate <=> D-Erythrose 4-phosphate + D-Xylulose 5-phosphate (R01067, EC 2.2.1.1). Catalysed by transketolase: EB229_02565, EB229_02570, tkt (EB229_07215).
  D-Glyceraldehyde 3-phosphate + Sedoheptulose 7-phosphate <=> D-Xylulose 5-phosphate + D-Ribose 5-phosphate. Sedoheptulose 7-phosphate + D-Glyceraldehyde 3-phosphate <=> D-Ribose 5-phosphate + D-Xylulose 5-phosphate (R01641, EC 2.2.1.1). Catalysed by transketolase: EB229_02565, EB229_02570, tkt.
  D-Ribose 5-phosphate <=> 5-Phospho-alpha-D-ribose 1-diphosphate. ATP + D-Ribose 5-phosphate <=> AMP + 5-Phospho-alpha-D-ribose 1-diphosphate (R01049, EC 2.7.6.1). Catalysed by ribose-phosphate pyrophosphokinase: EB229_11365.
  D-Ribose 5-phosphate <=> D-Ribulose 5-phosphate (R01056, EC 5.3.1.6). Catalysed by ribose 5-phosphate isomerase A: rpiA (EB229_22935).
  D-Glyceraldehyde 3-phosphate + Sedoheptulose 7-phosphate <=> D-Erythrose 4-phosphate + D-Fructose 6-phosphate. Sedoheptulose 7-phosphate + D-Glyceraldehyde 3-phosphate <=> D-Erythrose 4-phosphate + D-Fructose 6-phosphate (R08575, EC 2.2.1.2). Catalysed by transaldolase: fsa (EB229_06055).
  D-Fructose 6-phosphate <=> D-Fructose 1,6-bisphosphate. D-Fructose 1,6-bisphosphate + H2O <=> D-Fructose 6-phosphate + Orthophosphate (R00762, EC 3.1.3.11). Catalysed by fructose-1,6-bisphosphatase II / sedoheptulose-1,7-bisphosphatase: glpX (EB229_21045).
  D-Fructose 6-phosphate <=> D-Fructose 1,6-bisphosphate. Diphosphate + D-Fructose 6-phosphate <=> Orthophosphate + D-Fructose 1,6-bisphosphate (R00764, EC 2.7.1.90). Catalysed by ATP-dependent phosphofructokinase / diphosphate-dependent phosphofructokinase: EB229_02305.
  D-Mannose 1-phosphate <=> NDP-D-mannose (R11429). Catalysed by NDP-mannose synthase: EB229_14035.
  2-Oxoadipate <=> Glutaryl-CoA. 2-Oxoadipate + CoA + NAD+ <=> Glutaryl-CoA + CO2 + NADH + H+ (R01933, EC 1.2.1.-). Catalysed by dihydrolipoyl dehydrogenase: lpdA, EB229_05230; 2-oxoglutarate dehydrogenase E2 component (dihydrolipoamide succinyltransferase): odhB.
  Glutaryl-CoA <=> Crotonoyl-CoA. Glutaryl-CoA + Electron-transferring flavoprotein <=> Crotonoyl-CoA + Reduced electron-transferring flavoprotein + CO2 (R02488, EC 1.3.8.6). Catalysed by glutaryl-CoA dehydrogenase: EB229_10490.
  Indole <=> L-Tryptophan. L-Serine + Indole <=> L-Tryptophan + H2O (R00674, EC 4.2.1.20). Catalysed by tryptophan synthase alpha chain: EB229_02100; tryptophan synthase beta chain: trpB.
  L-Arginine <=> Urea + L-Ornithine. L-Arginine + H2O <=> L-Ornithine + Urea (R00551, EC 3.5.3.1). Catalysed by arginase: EB229_02335, rocF (EB229_14095), EB229_26960.
  L-Arginine <=> L-Citrulline. L-Arginine + H2O <=> L-Citrulline + Ammonia (R00552, EC 3.5.3.6). Catalysed by arginine deiminase: EB229_15205.
  Agmatine <=> Putrescine. Agmatine + H2O <=> Putrescine + Urea (R01157, EC 3.5.3.11). Catalysed by agmatinase: EB229_07070, EB229_23190, speB (EB229_25420).
  Propanoyl-CoA <=> (S)-Methylmalonyl-CoA. ATP + Propanoyl-CoA + HCO3- <=> ADP + Orthophosphate + (S)-Methylmalonyl-CoA (R01859, EC 6.4.1.3). Catalysed by propionyl-CoA carboxylase alpha subunit: EB229_21280; propionyl-CoA carboxylase beta subunit: EB229_23480.
  Prephenate <=> 3-(4-Hydroxyphenyl)pyruvate. Prephenate + NAD+ <=> 3-(4-Hydroxyphenyl)pyruvate + CO2 + NADH + H+ (R01728, EC 1.3.1.12). Catalysed by cyclohexadieny/prephenate dehydrogenase: EB229_08050.
  Isocitrate <=> Oxalosuccinate. Isocitrate + NADP+ <=> Oxalosuccinate + NADPH + H+ (R01899, EC 1.1.1.42). Catalysed by isocitrate dehydrogenase: EB229_24725.
  Oxalosuccinate <=> 2-Oxoglutarate. Oxalosuccinate <=> 2-Oxoglutarate + CO2 (R00268, EC 1.1.1.42). Catalysed by isocitrate dehydrogenase: EB229_24725.
  (S)-Malate <=> Fumarate. (S)-Malate <=> Fumarate + H2O (R01082, EC 4.2.1.2). Catalysed by fumarate hydratase, class I: EB229_32405; fumarate hydratase, class II: fumC (EB229_26655).
  D-Glucose 1-phosphate <=> alpha-D-Glucose 6-phosphate (R00959, EC 5.4.2.2). Catalysed by phosphoglucomutase: EB229_28335.
  alpha-D-Glucose 6-phosphate <=> beta-D-Glucose 6-phosphate (R02739, EC 5.3.1.9). Catalysed by glucose-6-phosphate isomerase: EB229_00610.
  beta-D-Glucose 6-phosphate <=> D-Glucono-1,5-lactone 6-phosphate. beta-D-Glucose 6-phosphate + NADP+ <=> D-Glucono-1,5-lactone 6-phosphate + NADPH + H+ (R02736, EC 1.1.1.363, 1.1.1.49). Catalysed by glucose-6-phosphate 1-dehydrogenase: zwf (EB229_05560), zwf (EB229_12985).
  D-Glucono-1,5-lactone 6-phosphate <=> 6-Phospho-D-gluconate. D-Glucono-1,5-lactone 6-phosphate + H2O <=> 6-Phospho-D-gluconate (R02035, EC 3.1.1.31). Catalysed by 6-phosphogluconolactonase: pgl (EB229_12980).
  6-Phospho-D-gluconate <=> D-Ribulose 5-phosphate. 6-Phospho-D-gluconate + NADP+ <=> D-Ribulose 5-phosphate + CO2 + NADPH + H+ (R01528, EC 1.1.1.44). Catalysed by 6-phosphogluconate dehydrogenase: gnd (EB229_05565), gndA (EB229_08935).
  6-Phospho-D-gluconate <=> D-Ribulose 5-phosphate. 6-Phospho-D-gluconate + NAD+ <=> D-Ribulose 5-phosphate + CO2 + NADH + H+ (R10221, EC 1.1.1.343). Catalysed by 6-phosphogluconate dehydrogenase: gnd, gndA.
  beta-D-Glucose 6-phosphate <=> D-Glucono-1,5-lactone 6-phosphate. beta-D-Glucose 6-phosphate + NAD+ <=> D-Glucono-1,5-lactone 6-phosphate + NADH + H+ (R10907, EC 1.1.1.363). Catalysed by glucose-6-phosphate 1-dehydrogenase: zwf.
  alpha-D-Glucose 6-phosphate <=> beta-D-Fructose 6-phosphate (R02740, EC 5.3.1.9). Catalysed by glucose-6-phosphate isomerase: EB229_00610.
  alpha-D-Glucose 6-phosphate <=> D-Fructose 6-phosphate (R13199, EC 5.3.1.9). Catalysed by glucose-6-phosphate isomerase: EB229_00610.
  D-Glucose 1-phosphate <=> D-Glucose 6-phosphate (R08639, EC 5.4.2.2). Catalysed by phosphoglucomutase: EB229_28335.
  D-Glucose 6-phosphate <=> D-Glucose. ATP + D-Glucose <=> ADP + D-Glucose 6-phosphate (R00299, EC 2.7.1.2). Catalysed by glucokinase: EB229_03845; glucokinase: EB229_30030.
  D-Glucono-1,5-lactone <=> D-Gluconic acid. D-Glucono-1,5-lactone + H2O <=> D-Gluconic acid (R01519, EC 3.1.1.17). Catalysed by gluconolactonase: EB229_05115, EB229_31085.
  D-Gluconic acid <=> 6-Phospho-D-gluconate. ATP + D-Gluconic acid <=> ADP + 6-Phospho-D-gluconate (R01737, EC 2.7.1.12). Catalysed by gluconokinase: EB229_18225.
  D-Glucose <=> D-Glucono-1,5-lactone. D-Glucose + Ubiquinone <=> D-Glucono-1,5-lactone + Ubiquinol (R06620, EC 1.1.5.2). Catalysed by quinoprotein glucose dehydrogenase: EB229_18910.
  D-Glucose 6-phosphate <=> D-Fructose 6-phosphate (R00771, EC 5.3.1.9). Catalysed by glucose-6-phosphate isomerase: EB229_00610.
  1D-myo-Inositol 3-phosphate <=> myo-Inositol. 1D-myo-Inositol 3-phosphate + H2O <=> myo-Inositol + Orthophosphate (R01187, EC 3.1.3.25). Catalysed by myo-inositol-1(or 4)-monophosphatase: EB229_03010, EB229_06505, EB229_26225.
  myo-Inositol <=> 2,4,6/3,5-Pentahydroxycyclohexanone. myo-Inositol + NAD+ <=> 2,4,6/3,5-Pentahydroxycyclohexanone + NADH + H+ (R01183, EC 1.1.1.18). Catalysed by myo-inositol 2-dehydrogenase / D-chiro-inositol 1-dehydrogenase: iolG (EB229_02420).
  Starch <=> D-Glucose 1-phosphate. Starch + Orthophosphate <=> Amylose + D-Glucose 1-phosphate (R02111, EC 2.4.1.1). Catalysed by glycogen phosphorylase: EB229_28355.
  L-Homoserine <=> O-Succinyl-L-homoserine. Succinyl-CoA + L-Homoserine <=> CoA + O-Succinyl-L-homoserine (R01777, EC 2.3.1.46). Catalysed by homoserine O-acetyltransferase/O-succinyltransferase: EB229_08040.
  Succinate <=> Succinyl-CoA. ATP + Succinate + CoA <=> ADP + Orthophosphate + Succinyl-CoA (R00405, EC 6.2.1.5). Catalysed by succinyl-CoA synthetase alpha subunit: sucD (EB229_05205); succinyl-CoA synthetase beta subunit: EB229_05190.
  Succinate <=> Fumarate. Quinone + Succinate <=> Hydroquinone + Fumarate (R02164, EC 1.3.5.1). Catalysed by succinate dehydrogenase flavoprotein subunit: EB229_05340; succinate dehydrogenase iron-sulfur subunit: EB229_05350; succinate dehydrogenase cytochrome b subunit: sdhC (EB229_05330); succinate dehydrogenase membrane anchor subunit: sdhD (EB229_05335).
  L-Threonine <=> Glycine. L-Threonine <=> Glycine + Acetaldehyde (R00751, EC 4.1.2.48). Catalysed by threonine aldolase: EB229_09885.
  L-Threonine <=> 2-Oxobutanoate. L-Threonine <=> 2-Oxobutanoate + Ammonia (R00996, EC 4.3.1.19). Catalysed by threonine dehydratase: EB229_04020, EB229_08150, ilvA, EB229_28225, eutB.
  beta-Citronellol <=> (R)-(+)-Citronellal. beta-Citronellol + NAD+ <=> (R)-(+)-Citronellal + NADH + H+ (R10125, EC 1.1.1.-). Catalysed by citronellol/citronellal dehydrogenase: EB229_12365.
  Fe-coproporphyrin III <=> Coproporphyrin III. Fe-coproporphyrin III + 2 H+ <=> Coproporphyrin III + Fe2+ (R11329, EC 4.99.1.9). Catalysed by protoporphyrin/coproporphyrin ferrochelatase: EB229_09940.
  Aminofructose 6-phosphate <=> Iminoerythrose 4-phosphate. Aminofructose 6-phosphate + D-Ribose 5-phosphate <=> Iminoerythrose 4-phosphate + Sedoheptulose 7-phosphate (R06590, EC 2.2.1.1). Catalysed by transketolase: EB229_02565, EB229_02570, tkt.
  AMP <=> ADP. ATP + AMP <=> 2 ADP (R00127, EC 2.7.4.3). Catalysed by adenylate kinase: EB229_23595.
  IMP <=> 1-(5'-Phosphoribosyl)-5-formamido-4-imidazolecarboxamide. IMP + H2O <=> 1-(5'-Phosphoribosyl)-5-formamido-4-imidazolecarboxamide (R01127, EC 3.5.4.10). Catalysed by phosphoribosylaminoimidazolecarboxamide formyltransferase / IMP cyclohydrolase: purH (EB229_05950).
  IMP <=> Xanthosine 5'-phosphate. IMP + NAD+ + H2O <=> Xanthosine 5'-phosphate + NADH + H+ (R01130, EC 1.1.1.205). Catalysed by IMP dehydrogenase: guaB (EB229_25860).
  Xanthosine 5'-phosphate <=> Xanthine. Xanthosine 5'-phosphate + Diphosphate <=> Xanthine + 5-Phospho-alpha-D-ribose 1-diphosphate (R02142, EC 2.4.2.22, 2.4.2.8). Catalysed by hypoxanthine phosphoribosyltransferase: hpt (EB229_08120); xanthine phosphoribosyltransferase: EB229_24320.
  Xanthosine 5'-phosphate <=> Xanthosine. Xanthosine 5'-phosphate + H2O <=> Xanthosine + Orthophosphate (R02719, EC 3.1.3.5). Catalysed by 5'/3'-nucleotidase: EB229_07705, surE (EB229_20600); 5'-nucleotidase / UDP-sugar diphosphatase: EB229_09945.
  Xanthosine <=> Xanthine. Xanthosine + Orthophosphate <=> Xanthine + alpha-D-Ribose 1-phosphate (R02297, EC 2.4.2.1). Catalysed by purine-nucleoside phosphorylase: EB229_09420; purine-nucleoside phosphorylase: EB229_21690.
  Sulfate <=> Adenylyl sulfate. ATP + Sulfate <=> Diphosphate + Adenylyl sulfate (R00529, EC 2.7.7.4). Catalysed by bifunctional enzyme CysN/CysC: cysN (EB229_28400); sulfate adenylyltransferase subunit 2: cysD (EB229_28405).
  L-Asparagine <=> L-Aspartate. ATP + L-Aspartate + L-Glutamine + H2O <=> AMP + Diphosphate + L-Asparagine + L-Glutamate (R00578, EC 6.3.5.4). Catalysed by asparagine synthase (glutamine-hydrolysing): EB229_01270, asnB (EB229_13955), asnB (EB229_14000), asnB (EB229_33275).
  N-Acetylornithine <=> L-Ornithine. N-Acetylornithine + H2O <=> Acetate + L-Ornithine (R00669, EC 3.5.1.16). Catalysed by acetylornithine deacetylase: argE (EB229_13440), EB229_30360.
  Ethanol <=> Acetaldehyde. Ethanol + NAD+ <=> Acetaldehyde + NADH + H+ (R00754, EC 1.1.1.1). Catalysed by alcohol dehydrogenase: EB229_20355; S-(hydroxymethyl)glutathione dehydrogenase / alcohol dehydrogenase: EB229_21275; alcohol dehydrogenase, propanol-preferring: EB229_20355, EB229_15330, EB229_35025.
  5-Phosphoribosylamine <=> 5-Phospho-alpha-D-ribose 1-diphosphate. 5-Phosphoribosylamine + Diphosphate + L-Glutamate <=> L-Glutamine + 5-Phospho-alpha-D-ribose 1-diphosphate + H2O (R01072, EC 2.4.2.14). Catalysed by amidophosphoribosyltransferase: EB229_27350.
  L-Leucine <=> 4-Methyl-2-oxopentanoate. L-Leucine + 2-Oxoglutarate <=> 4-Methyl-2-oxopentanoate + L-Glutamate (R01090, EC 2.6.1.42). Catalysed by branched-chain amino acid aminotransferase: EB229_11445, EB229_28125.
  Butanoyl-CoA <=> Crotonoyl-CoA. Butanoyl-CoA + FAD <=> FADH2 + Crotonoyl-CoA (R01175, EC 1.3.8.7). Catalysed by acyl-CoA dehydrogenase: EB229_02230, EB229_09665.
  alpha-D-Glucose <=> beta-D-Glucose (R01602, EC 5.1.3.3). Catalysed by aldose 1-epimerase: EB229_02620, EB229_20240, EB229_29495, EB229_30240.
  beta-D-Glucose <=> beta-D-Glucose 6-phosphate. ATP + beta-D-Glucose <=> ADP + beta-D-Glucose 6-phosphate (R01600, EC 2.7.1.2). Catalysed by glucokinase: EB229_03845; glucokinase: EB229_30030.
  beta-D-Glucose <=> beta-D-Glucose 6-phosphate. Polyphosphate + beta-D-Glucose <=> Polyphosphate + beta-D-Glucose 6-phosphate (R02187, EC 2.7.1.63). Catalysed by polyphosphate glucokinase: EB229_05555.
  Apo-[acyl-carrier protein] <=> Acyl-carrier protein. CoA + Apo-[acyl-carrier protein] <=> Adenosine 3',5'-bisphosphate + Acyl-carrier protein (R01625, EC 2.7.8.7). Catalysed by holo-[acyl-carrier protein] synthase: EB229_27635.
  alpha-D-Glucose <=> alpha-D-Glucose 6-phosphate. ATP + alpha-D-Glucose <=> ADP + alpha-D-Glucose 6-phosphate (R01786, EC 2.7.1.2). Catalysed by glucokinase: EB229_03845; glucokinase: EB229_30030.
  (S)-3-Hydroxybutanoyl-CoA <=> Acetoacetyl-CoA. (S)-3-Hydroxybutanoyl-CoA + NAD+ <=> Acetoacetyl-CoA + NADH + H+ (R01975, EC 1.1.1.35). Catalysed by 3-hydroxyacyl-CoA dehydrogenase / enoyl-CoA hydratase / 3-hydroxybutyryl-CoA epimerase: EB229_34235.
  alpha-D-Glucose <=> alpha-D-Glucose 6-phosphate. Polyphosphate + alpha-D-Glucose <=> Polyphosphate + alpha-D-Glucose 6-phosphate (R02189, EC 2.7.1.63). Catalysed by polyphosphate glucokinase: EB229_05555.
  N-Acetylornithine <=> N-Acetyl-L-glutamate 5-semialdehyde. N-Acetylornithine + 2-Oxoglutarate <=> N-Acetyl-L-glutamate 5-semialdehyde + L-Glutamate (R02283, EC 2.6.1.11). Catalysed by acetylornithine/N-succinyldiaminopimelate aminotransferase: EB229_34160.
  (R,R)-Butane-2,3-diol <=> (R)-Acetoin. (R,R)-Butane-2,3-diol + NAD+ <=> (R)-Acetoin + NADH + H+ (R02946, EC 1.1.1.4). Catalysed by meso-butanediol dehydrogenase / (S,S)-butanediol dehydrogenase / diacetyl reductase: EB229_31095.
  (S)-3-Hydroxybutanoyl-CoA <=> Crotonoyl-CoA. (S)-3-Hydroxybutanoyl-CoA <=> Crotonoyl-CoA + H2O (R03026, EC 4.2.1.150, 4.2.1.17). Catalysed by enoyl-CoA hydratase: EB229_34405; short-chain-enoyl-CoA hydratase: EB229_09820, EB229_26775; 3-hydroxyacyl-CoA dehydrogenase / enoyl-CoA hydratase / 3-hydroxybutyryl-CoA epimerase: EB229_34235.
  (S)-2-Methylbutanoyl-CoA <=> 2-Methylbut-2-enoyl-CoA. (S)-2-Methylbutanoyl-CoA + Acceptor <=> 2-Methylbut-2-enoyl-CoA + Reduced acceptor (R03172, EC 1.3.8.7). Catalysed by acyl-CoA dehydrogenase: EB229_02230, EB229_09665.
  Links (S)-2-Methylbutanoyl-CoA and CoA. (S)-2-Methylbutanoyl-CoA + Enzyme N6-(dihydrolipoyl)lysine <=> CoA + [Dihydrolipoyllysine-residue (2-methylpropanoyl)transferase] S-(2-methylbutanoyl)dihydrolipoyllysine (R03174, EC 2.3.1.168). Catalysed by 2-oxoisovalerate dehydrogenase E2 component (dihydrolipoyl transacylase): EB229_04565.
  (S,S)-Butane-2,3-diol <=> (S)-Acetoin. (S,S)-Butane-2,3-diol + NAD+ <=> (S)-Acetoin + NADH + H+ (R03707, EC 1.1.1.76). Catalysed by meso-butanediol dehydrogenase / (S,S)-butanediol dehydrogenase / diacetyl reductase: EB229_31095.
  5-Phosphoribosylamine <=> 5'-Phosphoribosylglycinamide. ATP + 5-Phosphoribosylamine + Glycine <=> ADP + Orthophosphate + 5'-Phosphoribosylglycinamide (R04144, EC 6.3.4.13). Catalysed by phosphoribosylamine---glycine ligase: purD (EB229_28895).
  5'-Phosphoribosylglycinamide <=> 5'-Phosphoribosyl-N-formylglycinamide. 10-Formyltetrahydrofolate + 5'-Phosphoribosylglycinamide <=> Tetrahydrofolate + 5'-Phosphoribosyl-N-formylglycinamide (R04325, EC 2.1.2.2). Catalysed by phosphoribosylglycinamide formyltransferase 1: EB229_26855.
  5'-Phosphoribosyl-N-formylglycinamide <=> 2-(Formamido)-N1-(5'-phosphoribosyl)acetamidine. ATP + 5'-Phosphoribosyl-N-formylglycinamide + L-Glutamine + H2O <=> ADP + Orthophosphate + 2-(Formamido)-N1-(5'-phosphoribosyl)acetamidine + L-Glutamate (R04463, EC 6.3.5.3). Catalysed by phosphoribosylformylglycinamidine synthase subunit PurS: purS (EB229_24605); phosphoribosylformylglycinamidine synthase subunit PurQ / glutaminase: purQ; phosphoribosylformylglycinamidine synthase subunit PurL: purL (EB229_24645).
  2-(Formamido)-N1-(5'-phosphoribosyl)acetamidine <=> Aminoimidazole ribotide. ATP + 2-(Formamido)-N1-(5'-phosphoribosyl)acetamidine <=> ADP + Orthophosphate + Aminoimidazole ribotide (R04208, EC 6.3.3.1). Catalysed by phosphoribosylformylglycinamidine cyclo-ligase: EB229_26850.
  Aminoimidazole ribotide <=> 5-Carboxyamino-1-(5-phospho-D-ribosyl)imidazole. ATP + Aminoimidazole ribotide + HCO3- <=> ADP + Orthophosphate + 5-Carboxyamino-1-(5-phospho-D-ribosyl)imidazole (R07404, EC 6.3.4.18). Catalysed by 5-(carboxyamino)imidazole ribonucleotide synthase: EB229_06930.
  5-Carboxyamino-1-(5-phospho-D-ribosyl)imidazole <=> 1-(5-Phospho-D-ribosyl)-5-amino-4-imidazolecarboxylate (R07405, EC 5.4.99.18). Catalysed by 5-(carboxyamino)imidazole ribonucleotide mutase: purE (EB229_06935).
  1-(5-Phospho-D-ribosyl)-5-amino-4-imidazolecarboxylate <=> 1-(5'-Phosphoribosyl)-5-amino-4-(N-succinocarboxamide)-imidazole. ATP + 1-(5-Phospho-D-ribosyl)-5-amino-4-imidazolecarboxylate + L-Aspartate <=> ADP + Orthophosphate + 1-(5'-Phosphoribosyl)-5-amino-4-(N-succinocarboxamide)-imidazole (R04591, EC 6.3.2.6). Catalysed by phosphoribosylaminoimidazole-succinocarboxamide synthase: EB229_11655, EB229_24600.
  1-(5'-Phosphoribosyl)-5-amino-4-(N-succinocarboxamide)-imidazole <=> 1-(5'-Phosphoribosyl)-5-amino-4-imidazolecarboxamide. 1-(5'-Phosphoribosyl)-5-amino-4-(N-succinocarboxamide)-imidazole <=> Fumarate + 1-(5'-Phosphoribosyl)-5-amino-4-imidazolecarboxamide (R04559, EC 4.3.2.2). Catalysed by adenylosuccinate lyase: EB229_24570.
  1-(5'-Phosphoribosyl)-5-amino-4-imidazolecarboxamide <=> 1-(5'-Phosphoribosyl)-5-formamido-4-imidazolecarboxamide. 10-Formyltetrahydrofolate + 1-(5'-Phosphoribosyl)-5-amino-4-imidazolecarboxamide <=> Tetrahydrofolate + 1-(5'-Phosphoribosyl)-5-formamido-4-imidazolecarboxamide (R04560, EC 2.1.2.3). Catalysed by phosphoribosylaminoimidazolecarboxamide formyltransferase / IMP cyclohydrolase: purH.
  (2S,3S)-3-Hydroxy-2-methylbutanoyl-CoA <=> 2-Methylacetoacetyl-CoA. (2S,3S)-3-Hydroxy-2-methylbutanoyl-CoA + NAD+ <=> 2-Methylacetoacetyl-CoA + NADH + H+ (R04203, EC 1.1.1.35). Catalysed by 3-hydroxyacyl-CoA dehydrogenase / enoyl-CoA hydratase / 3-hydroxybutyryl-CoA epimerase: EB229_34235.
  (2S,3S)-3-Hydroxy-2-methylbutanoyl-CoA <=> 2-Methylbut-2-enoyl-CoA. (2S,3S)-3-Hydroxy-2-methylbutanoyl-CoA <=> 2-Methylbut-2-enoyl-CoA + H2O (R04204, EC 4.2.1.17). Catalysed by enoyl-CoA hydratase: EB229_34405; 3-hydroxyacyl-CoA dehydrogenase / enoyl-CoA hydratase / 3-hydroxybutyryl-CoA epimerase: EB229_34235.
  2-Octaprenyl-6-methoxy-1,4-benzoquinone <=> 2-Octaprenyl-3-methyl-6-methoxy-1,4-benzoquinone. 2-Octaprenyl-6-methoxy-1,4-benzoquinone + S-Adenosyl-L-methionine <=> 2-Octaprenyl-3-methyl-6-methoxy-1,4-benzoquinone + S-Adenosyl-L-homocysteine (R04990). Catalysed by demethylmenaquinone methyltransferase / 2-methoxy-6-polyprenyl-1,4-benzoquinol methylase: ubiE.
  2-Octaprenyl-3-methyl-5-hydroxy-6-methoxy-1,4-benzoquinone <=> Ubiquinone-8. 2-Octaprenyl-3-methyl-5-hydroxy-6-methoxy-1,4-benzoquinone + S-Adenosyl-L-methionine <=> Ubiquinone-8 + S-Adenosyl-L-homocysteine (R05614, EC 2.1.1.64). Catalysed by 2-polyprenyl-6-hydroxyphenyl methylase / 3-demethylubiquinone-9 3-methyltransferase: ubiG.
  dTDP-6-deoxy-beta-L-talose <=> dTDP-L-rhamnose (R10279, EC 5.1.3.25). Catalysed by dTDP-L-rhamnose 4-epimerase: EB229_28470.
  meso-2,3-Butanediol <=> (R)-Acetoin. meso-2,3-Butanediol + NAD+ <=> (R)-Acetoin + NADH + H+ (R10505, EC 1.1.1.-). Catalysed by meso-butanediol dehydrogenase / (S,S)-butanediol dehydrogenase / diacetyl reductase: EB229_31095.
  UDP-glucose <=> D-Glucose 1-phosphate. UTP + D-Glucose 1-phosphate <=> Diphosphate + UDP-glucose (R00289, EC 2.7.7.9). Catalysed by UTP--glucose-1-phosphate uridylyltransferase: EB229_01180, galU (EB229_09910).
  D-Fructose <=> D-Fructose 6-phosphate. ATP + D-Fructose <=> ADP + D-Fructose 6-phosphate (R00760, EC 2.7.1.4). Catalysed by fructokinase: EB229_28385.
  Sucrose <=> D-Fructose. Sucrose + H2O <=> D-Fructose + D-Glucose (R00801, EC 3.2.1.20). Catalysed by alpha-glucosidase: EB229_01950, EB229_28325.
  UDP-glucose <=> alpha,alpha'-Trehalose 6-phosphate. UDP-glucose + alpha-D-Glucose 6-phosphate <=> UDP + alpha,alpha'-Trehalose 6-phosphate (R02737, EC 2.4.1.15). Catalysed by trehalose 6-phosphate synthase: EB229_35380; trehalose 6-phosphate synthase/phosphatase: EB229_22255.
  alpha,alpha'-Trehalose 6-phosphate <=> alpha,alpha-Trehalose. alpha,alpha'-Trehalose 6-phosphate + H2O <=> alpha,alpha-Trehalose + Orthophosphate (R02778, EC 3.1.3.12). Catalysed by trehalose 6-phosphate phosphatase: otsB (EB229_22260); trehalose 6-phosphate synthase/phosphatase: EB229_22255.
  (S)-3-Methyl-2-oxopentanoic acid + Enzyme N6-(lipoyl)lysine <=> [Dihydrolipoyllysine-residue (2-methylpropanoyl)transferase] S-(2-methylbutanoyl)dihydrolipoyllysine + CO2 (R04225, EC 1.2.4.4). Catalysed by 2-oxoisovalerate dehydrogenase E1 component subunit alpha: EB229_04555; 2-oxoisovalerate dehydrogenase E1 component subunit beta: EB229_04560; 2-oxoisovalerate dehydrogenase E1 component: EB229_02550.
  Prephytoene diphosphate <=> all-trans-Phytoene + Diphosphate (R07270, EC 2.5.1.32). Catalysed by 15-cis-phytoene synthase: EB229_20645.
  Enzyme N6-(dihydrolipoyl)lysine + NAD+ <=> Enzyme N6-(lipoyl)lysine + NADH + H+ (R07618, EC 1.8.1.4). Catalysed by dihydrolipoyl dehydrogenase: lpdA, EB229_05230.

Other genes on the map:
  EB229_28560: pyruvate, phosphate dikinase [K01006; EC 2.7.9.1]
  plsX (EB229_25570): phosphate acyltransferase PlsX [K03621; EC 2.3.1.274]

Modules complete in this genome:
  Valine/isoleucine biosynthesis, pyruvate => valine / 2-oxobutanoate => isoleucine (M00019)
  Cysteine biosynthesis, serine => cysteine (M00021)
  Shikimate pathway, phosphoenolpyruvate + erythrose-4P => chorismate (M00022)
  Tryptophan biosynthesis, chorismate => tryptophan (M00023)
  C10-C20 isoprenoid biosynthesis, bacteria (M00364)
  Histidine biosynthesis, PRPP => histidine (M00026)
  Glyoxylate cycle (M00012)
  Pantothenate biosynthesis, valine/L-aspartate => pantothenate (M00119)
  Threonine biosynthesis, aspartate => homoserine => threonine (M00018)
  Leucine biosynthesis, 2-oxoisovalerate => 2-oxoisocaproate (M00432)
  dTDP-L-Rha biosynthesis, Glc-1P => dTDP-L-Rha (M00793)
